One subsystem of Path2Models BMID000000140428, a genome-scale metabolic model of Brucella melitensis biotype 1 (strain 16M / ATCC 23456 / NCTC 10094): 21 reactions and 37 genes.
The model assigns no subsystems; reactions are grouped by the KEGG pathway of their KEGG reaction, so a group may be only a fragment of its pathway. Arrows are two-way because the pipeline did not curate directions.

1. D-fructose-1,6-bisphosphate D-glyceraldehyde-3-phosphate-lyase (glycerone-phosphate-forming), EC 4.1.2.13
   D-fructofuranose 1,6-bisphosphate(4-) ⇌ D-glyceraldehyde 3-phosphate + glycerone phosphate  (intracellular)
   Genes: fba

2. D-glyceraldehyde-3-phosphate aldose-ketose-isomerase, EC 5.3.1.1
   glycerone phosphate ⇌ D-glyceraldehyde 3-phosphate  (intracellular)
   Genes: tpiA or BME_RS12270

3. D-Fructose 1-phosphate D-glyceraldehyde-3-phosphate-lyase, EC 4.1.2.13
   D-glyceraldehyde + glycerone phosphate ⇌ D-fructofuranose 1-phosphate(2-)  (intracellular)
   Genes: fba

4. L-Fuculose-1-phosphate lactaldehyde-lyase, EC 4.1.2.17
   (S)-lactaldehyde + glycerone phosphate ⇌ L-fuculose 1-phosphate(2-)  (intracellular)
   Genes: BME_RS11120

5. D-Fructose-1,6-bisphosphate 1-phosphohydrolase, EC 3.1.3.11
   H2O + D-fructofuranose 1,6-bisphosphate(4-) ⇌ beta-D-fructofuranose 6-phosphate(2-) + phosphate  (intracellular)
   Genes: glpX or BME_RS12255

6. ATP:D-fructose 6-phosphotransferase, EC 2.7.1.1, 2.7.1.4
   H(+) + ADP + beta-D-fructofuranose 6-phosphate(2-) ⇌ beta-D-fructofuranose + ATP  (intracellular)
   Genes: BME_RS08830 or BME_RS09075

7. alpha-D-Glucose aldose-ketose-isomerase, EC 5.3.1.5
   alpha-D-glucose ⇌ beta-D-fructofuranose  (intracellular)
   Genes: xylA

8. D-Fructose 2-phosphate phosphatase, EC 3.1.3.-
   H2O + beta-D-fructofuranose 2-phosphate(2-) ⇌ beta-D-fructofuranose + phosphate  (intracellular)
   Genes: BME_RS05540

9. D-mannose-6-phosphate aldose-ketose-isomerase, EC 5.3.1.8
   beta-D-fructofuranose 6-phosphate(2-) ⇌ D-mannopyranose 6-phosphate(2-)  (intracellular)
   Genes: BME_RS07015

10. Protein-N(pai)-phosphohistidine:sugar N(pai)-phosphotransferase, EC 2.7.1.69
   2 H(+) + D-mannopyranose 6-phosphate(2-) + Protein histidine ⇌ D-mannopyranose + Protein N(pi)-phospho-L-histidine  (intracellular)
   Genes: BME_RS10060

11. ATP:D-mannose 6-phosphotransferase, EC 2.7.1.1, 2.7.1.7
   H(+) + D-mannopyranose 6-phosphate(2-) + ADP ⇌ D-mannopyranose + ATP  (intracellular)
   Genes: BME_RS10060

12. D-mannose 6-phosphate 1,6-phosphomutase, EC 5.4.2.8
   alpha-D-mannose 1-phosphate(2-) ⇌ D-mannopyranose 6-phosphate(2-)  (intracellular)
   Genes: BME_RS07025 or BME_RS14595

13. ATP:D-fructose-6-phosphate 1-phosphotransferase, EC 2.7.1.11
   H(+) + D-fructofuranose 1,6-bisphosphate(4-) + ADP ⇌ ATP + beta-D-fructofuranose 6-phosphate(2-)  (intracellular)
   Genes: glpX or BME_RS12255

14. diphosphate:D-fructose-6-phosphate 1-phosphotransferase, EC 2.7.1.90
   H(+) + D-fructofuranose 1,6-bisphosphate(4-) + phosphate ⇌ diphosphate(3-) + beta-D-fructofuranose 6-phosphate(2-)  (intracellular)
   Genes: glpX or BME_RS12255

15. GTP:alpha-D-mannose-1-phosphate guanylyltransferase, EC 2.7.7.13
   H(+) + GTP + alpha-D-mannose 1-phosphate(2-) ⇌ diphosphate(3-) + GDP-alpha-D-mannose  (intracellular)
   Genes: BME_RS07020 or BME_RS10035 or BME_RS14600

16. GDPmannose:mannan 1,4-beta-D-mannosyltransferase, EC 2.4.1.-
   GDP(2-) + 1,4-beta-D-Mannan ⇌ 1,4-beta-D-Mannan + GDP-alpha-D-mannose  (intracellular)
   Genes: BME_RS04960 or wbkA or BME_RS08095 or BME_RS14285 or BME_RS14330 or BME_RS14335 or BME_RS15690

17. GDP-mannose 4,6-hydro-lyase (GDP-4-dehydro-6-deoxy-D-mannose-forming), EC 4.2.1.47
   H2O + GDP-4-dehydro-6-deoxy-alpha-D-mannose(2-) ⇌ GDP-alpha-D-mannose  (intracellular)
   Genes: gmd or wbkC or gmd

18. R00887, EC 2.4.1.-
   mannan + GDP-alpha-D-mannose ⇌ mannan + GDP(2-)  (intracellular)
   Genes: BME_RS04960 or wbkA or BME_RS08095 or BME_RS14285 or BME_RS14330 or BME_RS14335 or BME_RS15690

19. GDP:D-mannose-1-phosphate guanylyltransferase, EC 2.7.7.22
   H(+) + GDP-alpha-D-mannose + phosphate ⇌ H(+) + GDP(2-) + alpha-D-mannose 1-phosphate(2-)  (intracellular)
   Genes: BME_RS07020 or BME_RS10035 or BME_RS14600

20. GDP-L-fucose:NADP+ 4-oxidoreductase (3,5-epimerizing), EC 1.1.1.271
   H(+) + GDP-4-dehydro-6-deoxy-alpha-D-mannose(2-) + NADPH ⇌ GDP-beta-L-fucose(2-) + NADP(+)  (intracellular)
   Genes: BME_RS14345 or BMEII0850

21. R03234, EC 1.1.1.-
   H(+) + NADPH + L-sorbose 1-phosphate ⇌ D-glucitol 6-phosphate + NADP(+)  (intracellular)
   Genes: BME_RS02105 or BME_RS06985 or BME_RS07435 or BME_RS07915 or BME_RS08495 or BME_RS08755 or BME_RS12285 or BME_RS14425 or BME_RS15675

Genes: fba, tpiA, BME_RS12270, glpX, BME_RS12255, xylA, BME_RS05540, BME_RS10060, BME_RS08830, BME_RS09075, BME_RS07015, BME_RS07025, BME_RS14595, BME_RS04960, wbkA, BME_RS08095, BME_RS14285, BME_RS14330, BME_RS14335, BME_RS15690, BME_RS14345, BMEII0850, gmd, wbkC, BME_RS07020, BME_RS10035, BME_RS14600, BME_RS11120, BME_RS02105, BME_RS06985, BME_RS07435, BME_RS07915, BME_RS08495, BME_RS08755, BME_RS12285, BME_RS14425, BME_RS15675

Subsystem: Fructose and mannose metabolism